MetaCyc:jasmonic acid biosynthesis in an organism or community that the file does not name
Subsystem of Model Exported from COBRA Toolbox (emilpaulitz/PCM), a genome-scale metabolic model of an organism or community that the file does not name. It holds 6 reactions and 6 genes.

1. 13-lipoperoxidase (LOX_h_EXP_1), EC 1.13.11.12
   O2, oxygen [chloroplast] + [FA0101] FA 18:3(9Z,12Z,15Z) [chloroplastMembrane] + 0.381259 prot_G00145 [chloroplast] -> [FA0200] FA 18:3;O2 [(9Z,11E,15Z)-(13S)-Hydroperoxyoctadeca-9,11,15-trienoate] [chloroplastMembrane]
   Genes: ATZin9_1G59800

2. Allene oxide synthase (AOS_h), EC 4.2.1.92
   [FA0200] FA 18:3;O2 [(9Z,11E,15Z)-(13S)-Hydroperoxyoctadeca-9,11,15-trienoate] [chloroplastMembrane] + 0.0252128 prot_G01288 [chloroplast] -> [FA0200] FA 18:4;O [(9Z)-(13S)-12,13-Epoxyoctadeca-9,11,15-trienoate] [chloroplastMembrane] + H2O, water [chloroplast]
   Genes: ATZin9_5G41530

3. Allene oxide cyclase (AOX_h_EXP_1), EC 5.3.99.6
   [FA0200] FA 18:4;O [(9Z)-(13S)-12,13-Epoxyoctadeca-9,11,15-trienoate] [chloroplastMembrane] + 0.0861667 prot_G00684 [chloroplast] -> [FA0201] FA 18:4;O [(15Z)-12-Oxophyto-10,15-dienoate] [chloroplastMembrane]
   Genes: ATZin9_3G34650

4. Allene oxide cyclase (AOX_h_EXP_2), EC 5.3.99.6
   [FA0200] FA 18:4;O [(9Z)-(13S)-12,13-Epoxyoctadeca-9,11,15-trienoate] [chloroplastMembrane] + 0.0856296 prot_G00852 [chloroplast] -> [FA0201] FA 18:4;O [(15Z)-12-Oxophyto-10,15-dienoate] [chloroplastMembrane]
   Genes: ATZin9_3G34660

5. Allene oxide cyclase (AOX_h_EXP_3), EC 5.3.99.6
   [FA0200] FA 18:4;O [(9Z)-(13S)-12,13-Epoxyoctadeca-9,11,15-trienoate] [chloroplastMembrane] + 0.0878963 prot_G00937 [chloroplast] -> [FA0201] FA 18:4;O [(15Z)-12-Oxophyto-10,15-dienoate] [chloroplastMembrane]
   Genes: ATZin9_3G34670

6. 13-lipoperoxidase (LOX_h_EXP_2), EC 1.13.11.12
   O2, oxygen [chloroplast] + [FA0101] FA 18:3(9Z,12Z,15Z) [chloroplastMembrane] + 0.372331 prot_G00668 [chloroplast] -> [FA0200] FA 18:3;O2 [(9Z,11E,15Z)-(13S)-Hydroperoxyoctadeca-9,11,15-trienoate] [chloroplastMembrane]
   Genes: ATZin9_3G41110

Genes: ATZin9_5G41530, ATZin9_3G34650, ATZin9_3G34660, ATZin9_3G34670, ATZin9_1G59800, ATZin9_3G41110